A KEGG organism pathway
Organism: Staphylococcus aureus USA300-ISMMS1 (MRSA) (Prokaryotes > Bacteria > Bacilli > Staphylococcus)
Genes are placed on KEGG's reference pathway by orthology. The organism may not use every step.

[Reaction sequence 1]
1. Acetyl-[acyl-carrier protein] + Malonyl-[acyl-carrier protein] => Acetoacetyl-[acp]. Acetyl-[acyl-carrier protein] + Malonyl-[acyl-carrier protein] <=> Acetoacetyl-[acp] + CO2 + Acyl-carrier protein (R04355, EC 2.3.1.179). Catalysed by 3-oxoacyl-[acyl-carrier-protein] synthase II: AZ30_04675.
2. Acetoacetyl-[acp] <=> (3R)-3-Hydroxybutanoyl-[acyl-carrier protein]. (3R)-3-Hydroxybutanoyl-[acyl-carrier protein] + NADP+ <=> Acetoacetyl-[acp] + NADPH + H+ (R04533, EC 1.1.1.100). Catalysed by 3-oxoacyl-[acyl-carrier protein] reductase: AZ30_05915, AZ30_06165.
3. (3R)-3-Hydroxybutanoyl-[acyl-carrier protein] <=> But-2-enoyl-[acyl-carrier protein]. (3R)-3-Hydroxybutanoyl-[acyl-carrier protein] <=> But-2-enoyl-[acyl-carrier protein] + H2O (R04428, EC 4.2.1.59). Catalysed by 3-hydroxyacyl-[acyl-carrier-protein] dehydratase: AZ30_11090.
4. But-2-enoyl-[acyl-carrier protein] <=> Butyryl-[acp]. Butyryl-[acp] + NAD+ <=> But-2-enoyl-[acyl-carrier protein] + NADH + H+ (R04429, EC 1.3.1.9). Catalysed by enoyl-[acyl-carrier protein] reductase I: AZ30_04805. Alternatively: Butyryl-[acp] + NADP+ <=> But-2-enoyl-[acyl-carrier protein] + NADPH + H+ (R04430, EC 1.3.1.10). Catalysed by enoyl-[acyl-carrier protein] reductase I: AZ30_04805.
5. Butyryl-[acp] + Malonyl-[acyl-carrier protein] => 3-Oxohexanoyl-[acp]. Butyryl-[acp] + Malonyl-[acyl-carrier protein] <=> 3-Oxohexanoyl-[acp] + CO2 + Acyl-carrier protein (R04952, EC 2.3.1.179). Catalysed by 3-oxoacyl-[acyl-carrier-protein] synthase II: AZ30_04675.
6. 3-Oxohexanoyl-[acp] <=> (3R)-3-Hydroxyhexanoyl-[acyl-carrier protein]. (3R)-3-Hydroxyhexanoyl-[acyl-carrier protein] + NADP+ <=> 3-Oxohexanoyl-[acp] + NADPH + H+ (R04953, EC 1.1.1.100). Catalysed by 3-oxoacyl-[acyl-carrier protein] reductase: AZ30_05915, AZ30_06165.
7. (3R)-3-Hydroxyhexanoyl-[acyl-carrier protein] <=> trans-Hex-2-enoyl-[acp]. (3R)-3-Hydroxyhexanoyl-[acyl-carrier protein] <=> trans-Hex-2-enoyl-[acp] + H2O (R04954, EC 4.2.1.59). Catalysed by 3-hydroxyacyl-[acyl-carrier-protein] dehydratase: AZ30_11090.
8. trans-Hex-2-enoyl-[acp] <=> Hexanoyl-[acp]. Hexanoyl-[acp] + NAD+ <=> trans-Hex-2-enoyl-[acp] + NADH + H+ (R04955, EC 1.3.1.9). Catalysed by enoyl-[acyl-carrier protein] reductase I: AZ30_04805. Alternatively: Hexanoyl-[acp] + NADP+ <=> trans-Hex-2-enoyl-[acp] + NADPH + H+ (R04956, EC 1.3.1.10). Catalysed by enoyl-[acyl-carrier protein] reductase I: AZ30_04805.
9. Hexanoyl-[acp] + Malonyl-[acyl-carrier protein] => 3-Oxooctanoyl-[acp]. Hexanoyl-[acp] + Malonyl-[acyl-carrier protein] <=> 3-Oxooctanoyl-[acp] + CO2 + Acyl-carrier protein (R04957, EC 2.3.1.179). Catalysed by 3-oxoacyl-[acyl-carrier-protein] synthase II: AZ30_04675.
10. 3-Oxooctanoyl-[acp] <=> (3R)-3-Hydroxyoctanoyl-[acyl-carrier protein]. (3R)-3-Hydroxyoctanoyl-[acyl-carrier protein] + NADP+ <=> 3-Oxooctanoyl-[acp] + NADPH + H+ (R04536, EC 1.1.1.100). Catalysed by 3-oxoacyl-[acyl-carrier protein] reductase: AZ30_05915, AZ30_06165.
11. (3R)-3-Hydroxyoctanoyl-[acyl-carrier protein] <=> trans-Oct-2-enoyl-[acp]. (3R)-3-Hydroxyoctanoyl-[acyl-carrier protein] <=> trans-Oct-2-enoyl-[acp] + H2O (R04537, EC 4.2.1.59). Catalysed by 3-hydroxyacyl-[acyl-carrier-protein] dehydratase: AZ30_11090.
12. trans-Oct-2-enoyl-[acp] <=> Octanoyl-[acp]. Octanoyl-[acp] + NAD+ <=> trans-Oct-2-enoyl-[acp] + NADH + H+ (R04958, EC 1.3.1.9). Catalysed by enoyl-[acyl-carrier protein] reductase I: AZ30_04805. Alternatively: Octanoyl-[acp] + NADP+ <=> trans-Oct-2-enoyl-[acp] + NADPH + H+ (R04959, EC 1.3.1.10). Catalysed by enoyl-[acyl-carrier protein] reductase I: AZ30_04805.
13. Octanoyl-[acp] + Malonyl-[acyl-carrier protein] => 3-Oxodecanoyl-[acp]. Octanoyl-[acp] + Malonyl-[acyl-carrier protein] <=> 3-Oxodecanoyl-[acp] + CO2 + Acyl-carrier protein (R04960, EC 2.3.1.179). Catalysed by 3-oxoacyl-[acyl-carrier-protein] synthase II: AZ30_04675.
14. 3-Oxodecanoyl-[acp] <=> (3R)-3-Hydroxydecanoyl-[acyl-carrier protein]. (3R)-3-Hydroxydecanoyl-[acyl-carrier protein] + NADP+ <=> 3-Oxodecanoyl-[acp] + NADPH (R04534, EC 1.1.1.100). Catalysed by 3-oxoacyl-[acyl-carrier protein] reductase: AZ30_05915, AZ30_06165.
15. (3R)-3-Hydroxydecanoyl-[acyl-carrier protein] <=> trans-Dec-2-enoyl-[acp]. (3R)-3-Hydroxydecanoyl-[acyl-carrier protein] <=> trans-Dec-2-enoyl-[acp] + H2O (R04535, EC 4.2.1.59). Catalysed by 3-hydroxyacyl-[acyl-carrier-protein] dehydratase: AZ30_11090.
16. trans-Dec-2-enoyl-[acp] <=> Decanoyl-[acp]. Decanoyl-[acp] + NAD+ <=> trans-Dec-2-enoyl-[acp] + NADH + H+ (R04961, EC 1.3.1.9). Catalysed by enoyl-[acyl-carrier protein] reductase I: AZ30_04805. Alternatively: Decanoyl-[acp] + NADP+ <=> trans-Dec-2-enoyl-[acp] + NADPH + H+ (R04962, EC 1.3.1.10). Catalysed by enoyl-[acyl-carrier protein] reductase I: AZ30_04805.
17. Decanoyl-[acp] + Malonyl-[acyl-carrier protein] => 3-Oxododecanoyl-[acp]. Decanoyl-[acp] + Malonyl-[acyl-carrier protein] <=> 3-Oxododecanoyl-[acp] + CO2 + Acyl-carrier protein (R04963, EC 2.3.1.179). Catalysed by 3-oxoacyl-[acyl-carrier-protein] synthase II: AZ30_04675.
18. 3-Oxododecanoyl-[acp] <=> (3R)-3-Hydroxydodecanoyl-[acyl-carrier protein]. (3R)-3-Hydroxydodecanoyl-[acyl-carrier protein] + NADP+ <=> 3-Oxododecanoyl-[acp] + NADPH + H+ (R04964, EC 1.1.1.100). Catalysed by 3-oxoacyl-[acyl-carrier protein] reductase: AZ30_05915, AZ30_06165.
19. (3R)-3-Hydroxydodecanoyl-[acyl-carrier protein] <=> trans-Dodec-2-enoyl-[acp]. (3R)-3-Hydroxydodecanoyl-[acyl-carrier protein] <=> trans-Dodec-2-enoyl-[acp] + H2O (R04965, EC 4.2.1.59). Catalysed by 3-hydroxyacyl-[acyl-carrier-protein] dehydratase: AZ30_11090.
20. trans-Dodec-2-enoyl-[acp] <=> Dodecanoyl-[acyl-carrier protein]. Dodecanoyl-[acyl-carrier protein] + NAD+ <=> trans-Dodec-2-enoyl-[acp] + NADH + H+ (R04724, EC 1.3.1.9). Catalysed by enoyl-[acyl-carrier protein] reductase I: AZ30_04805. Alternatively: Dodecanoyl-[acyl-carrier protein] + NADP+ <=> trans-Dodec-2-enoyl-[acp] + NADPH + H+ (R04725, EC 1.3.1.10). Catalysed by enoyl-[acyl-carrier protein] reductase I: AZ30_04805.
21. Dodecanoyl-[acyl-carrier protein] + Malonyl-[acyl-carrier protein] => 3-Oxotetradecanoyl-[acp]. Dodecanoyl-[acyl-carrier protein] + Malonyl-[acyl-carrier protein] <=> 3-Oxotetradecanoyl-[acp] + CO2 + Acyl-carrier protein (R04726, EC 2.3.1.179). Catalysed by 3-oxoacyl-[acyl-carrier-protein] synthase II: AZ30_04675.
22. 3-Oxotetradecanoyl-[acp] <=> (3R)-3-Hydroxytetradecanoyl-[acyl-carrier protein]. (3R)-3-Hydroxytetradecanoyl-[acyl-carrier protein] + NADP+ <=> 3-Oxotetradecanoyl-[acp] + NADPH + H+ (R04566, EC 1.1.1.100). Catalysed by 3-oxoacyl-[acyl-carrier protein] reductase: AZ30_05915, AZ30_06165.
23. (3R)-3-Hydroxytetradecanoyl-[acyl-carrier protein] <=> trans-Tetradec-2-enoyl-[acp]. (3R)-3-Hydroxytetradecanoyl-[acyl-carrier protein] <=> trans-Tetradec-2-enoyl-[acp] + H2O (R04568, EC 4.2.1.59). Catalysed by 3-hydroxyacyl-[acyl-carrier-protein] dehydratase: AZ30_11090.
24. trans-Tetradec-2-enoyl-[acp] <=> Tetradecanoyl-[acp]. Tetradecanoyl-[acp] + NAD+ <=> trans-Tetradec-2-enoyl-[acp] + NADH + H+ (R04966, EC 1.3.1.9). Catalysed by enoyl-[acyl-carrier protein] reductase I: AZ30_04805. Alternatively: Tetradecanoyl-[acp] + NADP+ <=> trans-Tetradec-2-enoyl-[acp] + NADPH + H+ (R04967, EC 1.3.1.10). Catalysed by enoyl-[acyl-carrier protein] reductase I: AZ30_04805.
25. Tetradecanoyl-[acp] + Malonyl-[acyl-carrier protein] => 3-Oxohexadecanoyl-[acp]. Tetradecanoyl-[acp] + Malonyl-[acyl-carrier protein] <=> 3-Oxohexadecanoyl-[acp] + CO2 + Acyl-carrier protein (R04968, EC 2.3.1.179). Catalysed by 3-oxoacyl-[acyl-carrier-protein] synthase II: AZ30_04675.
26. 3-Oxohexadecanoyl-[acp] <=> (3R)-3-Hydroxypalmitoyl-[acyl-carrier protein]. (3R)-3-Hydroxypalmitoyl-[acyl-carrier protein] + NADP+ <=> 3-Oxohexadecanoyl-[acp] + NADPH + H+ (R04543, EC 1.1.1.100). Catalysed by 3-oxoacyl-[acyl-carrier protein] reductase: AZ30_05915, AZ30_06165.
27. (3R)-3-Hydroxypalmitoyl-[acyl-carrier protein] <=> trans-Hexadec-2-enoyl-[acp]. (3R)-3-Hydroxypalmitoyl-[acyl-carrier protein] <=> trans-Hexadec-2-enoyl-[acp] + H2O (R04544, EC 4.2.1.59). Catalysed by 3-hydroxyacyl-[acyl-carrier-protein] dehydratase: AZ30_11090.
28. trans-Hexadec-2-enoyl-[acp] <=> Hexadecanoyl-[acp]. Hexadecanoyl-[acp] + NAD+ <=> trans-Hexadec-2-enoyl-[acp] + NADH + H+ (R04969, EC 1.3.1.9). Catalysed by enoyl-[acyl-carrier protein] reductase I: AZ30_04805. Alternatively: Hexadecanoyl-[acp] + NADP+ <=> trans-Hexadec-2-enoyl-[acp] + NADPH + H+ (R04970, EC 1.3.1.10). Catalysed by enoyl-[acyl-carrier protein] reductase I: AZ30_04805.

[Reaction sequence 2 (genes listed for only part of it)]
1. Acetyl-CoA <=> Malonyl-CoA. ATP + Acetyl-CoA + HCO3- <=> ADP + Orthophosphate + Malonyl-CoA (R00742, EC 6.4.1.2). Catalysed by acetyl-CoA carboxylase, biotin carboxylase subunit: AZ30_07785, AZ30_08175; acetyl-CoA carboxylase carboxyl transferase subunit alpha: AZ30_08610; acetyl-CoA carboxylase carboxyl transferase subunit beta: AZ30_08615; acetyl-CoA carboxylase biotin carboxyl carrier protein: AZ30_07790, AZ30_08180.
2. Malonyl-CoA => Malonyl-[acyl-carrier protein]. Malonyl-CoA + Acyl-carrier protein <=> CoA + Malonyl-[acyl-carrier protein] (R01626, EC 2.3.1.39). Catalysed by [acyl-carrier-protein] S-malonyltransferase: AZ30_05910.
3. From the substrate of step 1: Acetyl-CoA => Acetyl-[acyl-carrier protein]. Reaction R01624. No gene is listed for this step.
4. Acetyl-[acyl-carrier protein] + Malonyl-[acyl-carrier protein] => Acetoacetyl-[acp]. Reaction R04355 (AZ30_04675), as in step 1 of reaction sequence 1.
* Alternative to steps 3-4: Acetyl-CoA + Malonyl-[acyl-carrier protein] => Acetoacetyl-[acp]. Acetyl-CoA + Malonyl-[acyl-carrier protein] <=> Acetoacetyl-[acp] + CoA + CO2 (R10707, EC 2.3.1.180). Catalysed by 3-oxoacyl-[acyl-carrier-protein] synthase III: AZ30_04670.

[Further reactions]
* Hexadecanoic acid => Palmitoyl-CoA. ATP + Hexadecanoic acid + CoA <=> AMP + Palmitoyl-CoA + Diphosphate (R01280, EC 6.2.1.3). Catalysed by long-chain-fatty-acid---CoA ligase: AZ30_01175.
* Acyl-[acyl-carrier protein] + Malonyl-[acyl-carrier protein] => 3-Oxoacyl-[acyl-carrier protein]. Acyl-[acyl-carrier protein] + Malonyl-[acyl-carrier protein] <=> 3-Oxoacyl-[acyl-carrier protein] + CO2 + Acyl-carrier protein (R02768, EC 2.3.1.179). Catalysed by 3-oxoacyl-[acyl-carrier-protein] synthase II: AZ30_04675.
* 3-Oxoacyl-[acyl-carrier protein] <=> (3R)-3-Hydroxyacyl-[acyl-carrier protein]. (3R)-3-Hydroxyacyl-[acyl-carrier protein] + NADP+ <=> 3-Oxoacyl-[acyl-carrier protein] + NADPH + H+ (R02767, EC 1.1.1.100). Catalysed by 3-oxoacyl-[acyl-carrier protein] reductase: AZ30_05915, AZ30_06165.
* (3R)-3-Hydroxyacyl-[acyl-carrier protein] <=> trans-2,3-Dehydroacyl-[acyl-carrier protein]. (3R)-3-Hydroxyacyl-[acyl-carrier protein] <=> trans-2,3-Dehydroacyl-[acyl-carrier protein] + H2O (R10208, EC 4.2.1.59). Catalysed by 3-hydroxyacyl-[acyl-carrier-protein] dehydratase: AZ30_11090.
* trans-2,3-Dehydroacyl-[acyl-carrier protein] <=> Acyl-[acyl-carrier protein]. Acyl-[acyl-carrier protein] + NAD+ <=> trans-2,3-Dehydroacyl-[acyl-carrier protein] + NADH + H+ (R01403, EC 1.3.1.9). Catalysed by enoyl-[acyl-carrier protein] reductase I: AZ30_04805.
* trans-2,3-Dehydroacyl-[acyl-carrier protein] <=> Acyl-[acyl-carrier protein]. Acyl-[acyl-carrier protein] + NADP+ <=> trans-2,3-Dehydroacyl-[acyl-carrier protein] + NADPH + H+ (R01404, EC 1.3.1.10). Catalysed by enoyl-[acyl-carrier protein] reductase I: AZ30_04805.
* Hexadecanoyl-[acp] + Malonyl-[acyl-carrier protein] => 3-Oxostearoyl-[acp]. Hexadecanoyl-[acp] + Malonyl-[acyl-carrier protein] <=> 3-Oxostearoyl-[acp] + Acyl-carrier protein + CO2 (R07762, EC 2.3.1.179). Catalysed by 3-oxoacyl-[acyl-carrier-protein] synthase II: AZ30_04675.
* 3-Oxostearoyl-[acp] <=> (3R)-3-Hydroxyoctadecanoyl-[acyl-carrier protein]. 3-Oxostearoyl-[acp] + NADPH + H+ <=> (3R)-3-Hydroxyoctadecanoyl-[acyl-carrier protein] + NADP+ (R07763, EC 1.1.1.100). Catalysed by 3-oxoacyl-[acyl-carrier protein] reductase: AZ30_05915, AZ30_06165.
* (3R)-3-Hydroxyoctadecanoyl-[acyl-carrier protein] <=> (2E)-Octadecenoyl-[acp]. (3R)-3-Hydroxyoctadecanoyl-[acyl-carrier protein] <=> (2E)-Octadecenoyl-[acp] + H2O (R07764, EC 2.3.1.-, 4.2.1.-). Catalysed by 3-hydroxyacyl-[acyl-carrier-protein] dehydratase: AZ30_11090.
* (2E)-Octadecenoyl-[acp] <=> Octadecanoyl-[acyl-carrier protein]. (2E)-Octadecenoyl-[acp] + NADH + H+ <=> Octadecanoyl-[acyl-carrier protein] + NAD+ (R07765, EC 1.3.1.9). Catalysed by enoyl-[acyl-carrier protein] reductase I: AZ30_04805.
* Long-chain fatty acid => Long-chain acyl-CoA. ATP + Long-chain fatty acid + CoA <=> AMP + Diphosphate + Long-chain acyl-CoA (R00390, EC 6.2.1.3). Catalysed by long-chain-fatty-acid---CoA ligase: AZ30_01175.

[Other genes on the map]
* AZ30_05920: acyl carrier protein [K02078]

Name of this pathway: Fatty acid biosynthesis - Staphylococcus aureus USA300-ISMMS1 (MRSA)
KEGG pathway saui00061
Class: Metabolism > Lipid metabolism

[Modules complete in this genome]
* beta-Oxidation, acyl-CoA synthesis (M00086)
* Fatty acid biosynthesis, initiation (M00082)
* Fatty acid biosynthesis, elongation (M00083)
